Cardiolipin Biosynthesis CL(i-13:0/i-17:0/i-21:0/i-17:0) (SMP0058791, PW059718)

Organism: Homo sapiens
Category: Disease

Description
Cardiolipin (CL) is an important component of the inner mitochondrial membrane where it constitutes about 20% of the total lipid composition. It is essential for the optimal function of numerous enzymes that are involved in mitochondrial energy metabolism. (Wikipedia) Cardiolipin biosynthesis occurs mainly in the mitochondria, but there also exists an alternative synthesis route for CDP-diacylglycerol that takes place in the endoplasmic reticulum. This second route may supplement this pathway. All membrane-localized enzymes are coloured dark green in the image. First, dihydroxyacetone phosphate (or glycerone phosphate) from glycolysis is used by the cytosolic enzyme glycerol-3-phosphate dehydrogenase [NAD(+)] to synthesize sn-glycerol 3-phosphate. Second, the mitochondrial outer membrane enzyme glycerol-3-phosphate acyltransferase esterifies an acyl-group to the sn-1 position of sn-glycerol 3-phosphate to form 1-acyl-sn-glycerol 3-phosphate (lysophosphatidic acid or LPA). Third, the enzyme 1-acyl-sn-glycerol-3-phosphate acyltransferase converts LPA into phosphatidic acid (PA or 1,2-diacyl-sn-glycerol 3-phosphate) by esterifying an acyl-group to the sn-2 position of the glycerol backbone. PA is then transferred to the inner mitochondrial membrane to continue cardiolipin synthesis. Fourth, magnesium-dependent phosphatidate cytidylyltransferase catalyzes the conversion of PA into CDP-diacylglycerol. Fifth, CDP-diacylglycerol--glycerol-3-phosphate 3-phosphatidyltransferase synthesizes phosphatidylglycerophosphate (PGP). Sixth, phosphatidylglycerophosphatase and protein-tyrosine phosphatase dephosphorylates PGP to form phosphatidylglycerol (PG). Last, cardiolipin synthase catalyzes the synthesis of cardiolipin by transferring a phosphatidyl group from a second CDP-diacylglycerol to PG. It requires a divalent metal cation cofactor. Newly synthesized cardiolipins undergo remodeling, a process carried out by the enzyme tafazzin. A mutated tafazzin gene disrupts this post-synthetic remodeling and causes Barth syndrome (BTHS), an X-linked human disease (PMID: 16973164). BTHS patients seem to lack acyl specificity and consequently, many potential cardiolipin species can exist (PMID: 16226238).

Reactions
1. NADH + Dihydroxyacetone phosphate + Hydrogen Ion => NAD + Glycerol 3-phosphate; catalyst: Glycerol-3-phosphate dehydrogenase [NAD(+)], cytoplasmic (GPD1)
2. Isotridecanoyl-CoA + Glycerol 3-phosphate => Coenzyme A + LPA(i-13:0/0:0); catalyst: Glycerol-3-phosphate acyltransferase 1, mitochondrial (GPAM)
3. LPA(i-13:0/0:0) + Isoheptadecanoyl-CoA => Coenzyme A + PA(i-13:0/i-17:0); catalyst: 1-acyl-sn-glycerol-3-phosphate acyltransferase epsilon (AGPAT5)
4. Cytidine triphosphate + PA(i-13:0/i-17:0) => CDP-DG(i-13:0/i-17:0) + Pyrophosphate; catalyst: Phosphatidate cytidylyltransferase 2 (CDS2); EC 2.7.7.41
5. CDP-DG(i-13:0/i-17:0) + Glycerol 3-phosphate => Cytidine monophosphate + PGP(i-13:0/i-17:0); catalyst: CDP-diacylglycerol--glycerol-3-phosphate 3-phosphatidyltransferase, mitochondrial (PGS1); EC 2.7.8.5
6. Water + PGP(i-13:0/i-17:0) => PG(i-13:0/i-17:0) + Phosphate; catalyst: Phosphatidylglycerophosphatase and protein-tyrosine phosphatase 1 (PTPMT1)
7. PG(i-13:0/i-17:0) + CDP-DG(i-21:0/i-17:0) => Cytidine monophosphate + CL(i-13:0/i-17:0/i-21:0/i-17:0); catalyst: Cardiolipin synthase (CRLS1)

Linked pathways
Glycolysis via Dihydroxyacetone phosphate

Proteins
Phosphatidate cytidylyltransferase 2 (CDS2, O95674); Cardiolipin synthase (CRLS1, Q9UJA2); CDP-diacylglycerol--glycerol-3-phosphate 3-phosphatidyltransferase, mitochondrial (PGS1, Q32NB8); Glycerol-3-phosphate acyltransferase 1, mitochondrial (GPAM, Q9HCL2); Glycerol-3-phosphate dehydrogenase [NAD(+)], cytoplasmic (GPD1, P21695); Phosphatidylglycerophosphatase and protein-tyrosine phosphatase 1 (PTPMT1, Q8WUK0); 1-acyl-sn-glycerol-3-phosphate acyltransferase epsilon (AGPAT5, Q9NUQ2)

Metabolites
CDP-DG(i-13:0/i-17:0); CDP-DG(i-21:0/i-17:0); CL(i-13:0/i-17:0/i-21:0/i-17:0); Coenzyme A; Cytidine monophosphate; Cytidine triphosphate; Dihydroxyacetone phosphate; Glycerol 3-phosphate; Hydrogen Ion; Isoheptadecanoyl-CoA; Isotridecanoyl-CoA; LPA(i-13:0/0:0); NAD; NADH; PA(i-13:0/i-17:0); PG(i-13:0/i-17:0); PGP(i-13:0/i-17:0); Phosphate; Pyrophosphate; Water

References
PMID 16678169, PMID 21173190, PMID 22409430, PMID 18238778, PMID 16460752, PMID 24549054, PMID 7772607, PMID 14702039, PMID 17974005